One subsystem of AGORA2 Escherichia coli KTE229, a genome-scale metabolic model of Escherichia coli KTE229, version 2.01: 16 reactions and 30 genes.

reaction | equation | compartment | EC | gene rule | PMID
ADP:alpha-D-aldose-1-phosphate adenylyltransferase | ADP + beta-L-Aldose 1-phosphate ⇌ ADP-aldose + phosphate | cytosol | - | WP_001090357.1 | -
Amide hydrolase | Amide + H2O ⇌ R total + Ammonium | cytosol | - | WP_001298411.1 or A17W_RS09680 | -
cyclic 2,3-diphosphoglycerate synthase | 2,3-bisphosphonato-D-glycerate(5-) + ATP + H+ ⇌ ADP + Cyclic 2,3-bisphospho-D-glycerate + phosphate | cytosol | - | A17W_RS16160 or WP_001219247.1 | -
D-Glyceraldehyde 3-phosphate phosphatase | L-arginine + Glyceraldehyde 3-phosphate ⇌ H+ + L-N2-(2-Carboxyethyl)arginine + phosphate | cytosol | - | A17W_RS13555 or WP_000357259.1 | -
Carboxylic Acid Dissociation | CO2 + H2O ⇌ H+ + Bicarbonate | cytosol | 4.2.1.1 | A17W_RS06245 or WP_000651600.1 | -
Peptidylproline Cis-Trans-Isomerase | Peptidylproline-(Omega=0) ⇌ Peptidylproline-(Omega=180) | cytosol | 5.2.1.8 | WP_000861334.1 | -
Aminoacyl-tRNA Aminoacylhydrolase | N-Substituted-Aminoacyl-tRNA + H2O → N-Substituted-Amino-Acid + tRNA | cytosol | 3.1.1.29 | A17W_RS10435 | -
S-Adenosyl-L-Methionine:2- (3-Carboxy-3-Aminopropyl)-L-Histidine Methyltransferase | Peptide-2-[3-Carboxy-3-(Methylammonio)Propyl]-L-Histidine + S-Adenosyl-L-homocysteine + H+ ⇌ Peptide-2-(3-Carboxy-3-Aminopropyl)-L-Histidine + S-Adenosyl-L-methionine | cytosol | 2.1.1.98 | WP_000068706.1 | -
alcohol:NAD+ oxidoreductase | 2-Hydroxymethylnaphthalene + NAD+ ⇌ 2-Naphthaldehyde + H+ + NADH | cytosol | - | WP_000645197.1 or A17W_RS23035 or WP_001468551.1 or WP_001058819.1 or A17W_RS11535 or WP_000135343.1 or A17W_RS05225 or WP_000234743.1 or A17W_RS10090 or A17W_RS00770 or A17W_RS03790 or A17W_RS07655 | -
alcohol:NAD+ oxidoreductase | 1-Hydroxymethylnaphthalene + NAD+ ⇌ 1-Naphthaldehyde + H+ + NADH | cytosol | - | WP_000135343.1 or A17W_RS05225 or A17W_RS11535 or WP_001058819.1 or A17W_RS07655 or A17W_RS00770 or A17W_RS03790 or WP_000234743.1 or A17W_RS10090 or A17W_RS23035 or WP_000645197.1 or WP_001468551.1 | -
Orthophosphoric-monoester phosphohydrolase (alkaline optimum) | H2O + Phosphate monoester ⇌ H+ + alcohol + phosphate | cytosol | - | WP_000114251.1 | -
NAD+:peptide-diphthamide N-(ADP-D-ribosyl)transferase | NAD+ + Peptide diphthamide ⇌ H+ + Nicotinamide + Peptide N-(ADP-D-ribosyl)diphthamide | cytosol | - | WP_000477823.1 or A17W_RS06975 | -
primary_alcohol:NAD+ oxidoreductase | Primary alcohol + NAD+ ⇌ Aldehyde + H+ + NADH | cytosol | - | WP_001468551.1 or WP_000645197.1 or A17W_RS23035 or WP_000234743.1 or A17W_RS10090 or A17W_RS00770 or A17W_RS07655 or A17W_RS03790 or WP_001058819.1 or A17W_RS11535 or WP_000135343.1 or A17W_RS05225 | -
[Acetyl-CoA carboxylase] phosphate phosphohydrolase | [Acetyl-CoA carboxylase] phosphate + H2O ⇌ [Acetyl-CoA carboxylase] + H+ + phosphate | cytosol | - | WP_000482915.1 | -
Peroxidase (Multiple Substrates) | Hydrogen peroxide + methanol → formaldehyde + 2 H2O | cytosol | 1.11.1.21, 1.11.1.6, 1.11.1.7 | (A17W_RS22015 or A17W_RS09750) or A17W_RS09750 | -
Secondary_alcohol:NAD+ oxidoreductase | Secondary alcohol + NAD+ ⇌ H+ + Ketone + NADH | cytosol | - | WP_001058819.1 or A17W_RS11535 or WP_000135343.1 or A17W_RS05225 or A17W_RS10090 or WP_000234743.1 or A17W_RS03790 or A17W_RS00770 or A17W_RS07655 or WP_000645197.1 or A17W_RS23035 or WP_001468551.1 | -

Genes: WP_001090357.1, WP_001298411.1, A17W_RS09680, A17W_RS16160, WP_001219247.1, A17W_RS13555, WP_000357259.1, A17W_RS06245, WP_000651600.1, WP_000861334.1, A17W_RS10435, WP_000068706.1, WP_000645197.1, A17W_RS23035, WP_001468551.1, WP_001058819.1, A17W_RS11535, WP_000135343.1, A17W_RS05225, WP_000234743.1, A17W_RS10090, A17W_RS00770, A17W_RS03790, A17W_RS07655, WP_000114251.1, WP_000477823.1, A17W_RS06975, WP_000482915.1, A17W_RS22015, A17W_RS09750

Subsystem: Miscellaneous